D-Glutamine and D-glutamate metabolism in Halalkalicoccus jeotgali (strain DSM 18796 / CECT 7217 / JCM 14584 / KCTC 4019 / B3)
Subsystem of Path2Models BMID000000141027, a genome-scale metabolic model of Halalkalicoccus jeotgali (strain DSM 18796 / CECT 7217 / JCM 14584 / KCTC 4019 / B3). It holds 3 reactions and 6 genes.
The model assigns no subsystems; reactions are grouped by the KEGG pathway of their KEGG reaction, so a group may be only a fragment of its pathway. Arrows are two-way because the pipeline did not curate directions.

reaction | equation | compartment | EC | gene rule | PMID
L-Glutamine amidohydrolase | H2O + L-glutamine zwitterion ⇌ NH4(+) + L-glutamate | intracellular | 1.4.1.13, 1.4.7.1, 3.5.1.2, 3.5.1.38, 4.3.3.6, 6.3.5.4, 6.3.5.5 | glnA | -
L-glutamate:NAD+ oxidoreductase (deaminating) | H2O + NAD(+) + L-glutamate ⇌ H(+) + NADH(2-) + NH4(+) + 2-oxoglutarate | intracellular | 1.4.1.2, 1.4.1.3, 1.4.1.4 | gdhB or HACJB3_RS11045 or HACJB3_RS11440 or HACJB3_RS12035 or gltB | -
L-Glutamate:NADP+ oxidoreductase (deaminating) | H2O + NADP(+) + L-glutamate ⇌ H(+) + NH4(+) + 2-oxoglutarate + NADPH | intracellular | 1.4.1.13, 1.4.1.2, 1.4.1.3, 1.4.1.4 | gdhB or HACJB3_RS11045 or HACJB3_RS11440 or HACJB3_RS12035 or gltB | -

Genes: gdhB, HACJB3_RS11045, HACJB3_RS11440, HACJB3_RS12035, gltB, glnA